Murein lpp biosynthesis in Salmonella enterica subsp. enterica serovar Typhimurium str. LT2
Subsystem of Salmonella enterica subsp. enterica serovar Typhimurium str. LT2 (cnapy-org/metabolic-pathway-maps), a genome-scale metabolic model of Salmonella enterica subsp. enterica serovar Typhimurium str. LT2. It holds 5 reactions and 5 genes.

1. L,D-transpeptidase
   Lipoprotein + Two linked disacharide pentapeptide murein units (uncrosslinked, middle of chain) → D-Alanine + Braun lipoprotein conjugated with murein  (periplasm)
   Genes: ycfS or ybiS or ynhG

2. Glyceryl Transferase - murein
   Phosphatidylglycerol (dihexadecanoyl, n-C16:0) + Braun prolipoprotein → 2-Acyl-sn-glycero-3-phosphoglycerol (n-C16:0) + Glyceryl Braun prolipoprotein  (cytosol)
   Genes: lgt

3. O-acyl Transferase - murein
   Glyceryl Braun prolipoprotein + Phosphatidylethanolamine (dihexadecanoyl, n-C16:0) → 2-Acyl-sn-glycero-3-phosphoethanolamine (n-C16:0) + Diglyceride Braun prolipoprotein  (cytosol)

4. Lpp signal peptidase - murein
   Diglyceride Braun prolipoprotein [cytosol] + H2O [cytosol] → Braun apolipoprotein [periplasm] + Braun lipoprotein signal peptide [periplasm]
   Genes: lspA

5. O-acyl Transferase - murein
   Glyceryl Braun prolipoprotein + Phosphatidylglycerol (dihexadecanoyl, n-C16:0) → 2-Acyl-sn-glycero-3-phosphoglycerol (n-C16:0) + Diglyceride Braun prolipoprotein  (cytosol)

Genes: ycfS, ybiS, ynhG, lspA, lgt